Xenobiotic tolerance in an organism or community that the file does not name
Subsystem of SRR9275513.asm1 (Gibbons-Lab/2021_microbiome_course_data), a genome-scale metabolic model of an organism or community that the file does not name. It holds 10 reactions and 2 genes.
The model file names no subsystems; reactions are grouped by the subsystem or pathway that their identifiers have in BiGG, VMH, KEGG or MetaCyc, so a group may be only a fragment of its pathway.

- H+ + 2 NADPH + 2 4 6 Trinitrotoluene => 4 Hydroxylamino 2 6 dinitrotoluene + H2O + 2 NADP+ in the cytosol. TNT nitroreductase 4 Hydroxylamino 2 6 dinitrotoluene, encoded by k141_14_5 or k141_7_26.
- 4 Hydroxylamino 2 6 dinitrotoluene + 2 4 6 trinitrotoluene Meisenheimer dihydride complex => N N bis 3 5 dinitrotolyl amine + H2O + Nitrite in the cytosol. 2 4 6 dinitrotoluene meisenheimer dihydrideTNT derived hydroxylamines condensation, spontaneous (no gene).
- N N bis 3 5 dinitrotolyl amine [cytosol] + H+ [periplasm] => N N bis 3 5 dinitrotolyl amine [extracellular space] + H+ [cytosol]. N N bis 3 5 dinitrotolyl  amine extrusion pump, no gene assigned.
- H+ + 2 NADH + 2 4 6 Trinitrotoluene => 4 Hydroxylamino 2 6 dinitrotoluene + H2O + 2 NAD+ in the cytosol. TNT nitroreductase 4 Hydroxylamino 2 6 dinitrotoluene, encoded by k141_14_5.
- H+ + 2 NADPH + 2 4 6 Trinitrotoluene => 2 Hydroxylamino 4 6 dinitrotoluene + H2O + 2 NADP+ in the cytosol. TNT nitroreductase 2 Hydroxylamino 4 6 dinitrotoluene, encoded by k141_14_5 or k141_7_26.
- 2 Hydroxylamino 4 6 dinitrotoluene + 2 4 6 trinitrotoluene Meisenheimer dihydride complex => N 2 methyl 3 5 dinitrophenyl 4 methyl 3 5 dinitroaniline + H2O + Nitrite in the cytosol. 2 4 6 dinitrotoluene meisenheimer dihydrideTNT derived hydroxylamines condensation, spontaneous (no gene).
- N 2 methyl 3 5 dinitrophenyl 4 methyl 3 5 dinitroaniline [cytosol] + H+ [periplasm] => N 2 methyl 3 5 dinitrophenyl 4 methyl 3 5 dinitroaniline [extracellular space] + H+ [cytosol]. N  2 methyl 3 5 dinitrophenyl  4 methyl 3 5 dinitroaniline extrusion pump, no gene assigned.
- H+ + 2 NADH + 2 4 6 Trinitrotoluene => 2 Hydroxylamino 4 6 dinitrotoluene + H2O + 2 NAD+ in the cytosol. TNT nitroreductase 2 Hydroxylamino 4 6 dinitrotoluene, encoded by k141_14_5.
- H+ + NADPH + 2 2 4 6 Trinitrotoluene => NADP+ + 2 2 4 6 Trinitrotoluene Meisenheimer monohydride complex in the cytosol. TNT nitroreductase Meisenheimer monohydride complex forming, encoded by k141_7_26.
- H+ + NADPH + 2 2 4 6 Trinitrotoluene Meisenheimer monohydride complex => NADP+ + 2 2 4 6 trinitrotoluene Meisenheimer dihydride complex in the cytosol. TNT nitroreductase Meisenheimer dihydride complex forming, encoded by k141_7_26.

Genes: k141_14_5, k141_7_26